AGORA2 Streptococcus pneumoniae 2080913: Terpenoid backbone biosynthesis
Organism: Streptococcus pneumoniae 2080913
9 reactions and 1 gene.

1. 1-deoxy-D-xylulose 5-phosphate synthase (DXPS), EC 4.1.3.37
   Glyceraldehyde 3-phosphate + H+ + Pyruvate => CO2 + 1-deoxy-D-xylulose 5-phosphate  (cytosol)

2. 1-deoxy-D-xylulose reductoisomerase (DXPRIi), EC 1.1.1.267
   1-deoxy-D-xylulose 5-phosphate + H+ + NADPH => 2-C-methyl-D-erythritol 4-phosphate + NADP+  (cytosol)

3. 2-C-methyl-D-erythritol 4-phosphate cytidylyltransferase (MEPCT), EC 2.7.7.60
   2-C-methyl-D-erythritol 4-phosphate + CTP + H+ => 4-(cytidine 5-diphospho)-2-C-methyl-D-erythritol + Diphosphate  (cytosol)
   Genes: AMCSP17_RS09055

4. 4-(cytidine 5-diphospho)-2-C-methyl-D-erythritol kinase (CDPMEK), EC 2.7.1.148
   4-(cytidine 5-diphospho)-2-C-methyl-D-erythritol + ATP => 2-phospho-4-(cytidine 5-diphospho)-2-C-methyl-D-erythritol + ADP + H+  (cytosol)

5. 2-C-methyl-D-erythritol 2,4-cyclodiphosphate synthase (MECDPS), EC 4.6.1.12
   2-phospho-4-(cytidine 5-diphospho)-2-C-methyl-D-erythritol => 2-C-methyl-D-erythritol 2,4-cyclodiphosphate + CMP  (cytosol)

6. 2C-methyl-D-erythritol 2,4 cyclodiphosphate dehydratase (MECDPDH2), EC 1.17.7.1
   2-C-methyl-D-erythritol 2,4-cyclodiphosphate + NADH => 1-hydroxy-2-methyl-2-(E)-butenyl 4-diphosphate + H2O + NAD+  (cytosol)

7. 1-hydroxy-2-methyl-2-(E)-butenyl 4-diphosphate reductase (dmpp) (DMPPS), EC 1.17.1.2
   1-hydroxy-2-methyl-2-(E)-butenyl 4-diphosphate + H+ + NADH => Dimethylallyl diphosphate + H2O + NAD+  (cytosol)

8. prenyl transferase (PREN), EC 2.5.1.30
   Farnesyl diphosphate + 4 Isopentenyl diphosphate => all-trans-Heptaprenyl diphosphate + 4 Diphosphate  (cytosol)

9. all-trans-Heptaprenyltransferase (HETT), EC 2.5.1.90
   all-trans-Heptaprenyl diphosphate + Isopentenyl diphosphate => all-trans-Octaprenyl diphosphate + Diphosphate  (cytosol)